One subsystem of 515621.3 (emmamglass/PATHGENN), a genome-scale metabolic model of Clostridium botulinum Ba4 str. 657: 3 reactions and 6 genes.
The model file names no subsystems; reactions are grouped by the subsystem or pathway that their identifiers have in BiGG, VMH, KEGG or MetaCyc, so a group may be only a fragment of its pathway.
The model names genes by KEGG entries, such as cbi:CLJ_B3701. These are probably homologs, not this organism's own genes.

- L-Alanine ⇌ D-Alanine in the cytosol. ALAR (EC 5.1.1.1), encoded by cbi:CLJ_B3701 or cbi:CLJ_B1854.
- 2 D-Alanine + ATP → ADP + Phosphate + H+ + Ala-Ala in the cytosol. ALAALAr (EC 6.3.2.4), encoded by emt:CPZ25_010890 or cbi:CLJ_B0526.
- (Ribitol phosphate)n + ATP + D-Alanine ⇌ O-D-Alanyl-poly(ribitol phosphate) + PPi + AMP + H+ in the cytosol. D-Alanine:poly(ribitol phosphate) ligase (AMP-forming) (EC 6.1.1.13), encoded by cbm:CBF_2644 or paen:P40081_27165.

Genes: emt:CPZ25_010890, cbi:CLJ_B0526, cbi:CLJ_B3701, cbi:CLJ_B1854, cbm:CBF_2644, paen:P40081_27165

Subsystem: D-Alanine metabolism